AGORA2 Clostridium botulinum D str 1873: Glycine, serine, alanine, and threonine metabolism
Organism: Clostridium botulinum D str 1873
10 reactions and 10 genes.

1. aspartate kinase, irreversible (ASPKi)
   L-aspartate + ATP -> 4-Phospho-L-aspartate + ADP  (cytosol)
   Genes: 592027.3.1112.peg

2. aspartate-semialdehyde dehydrogenase (ASAD), EC 1.2.1.11
   L-Aspartate 4-semialdehyde + NADP+ + phosphate <-> 4-Phospho-L-aspartate + H+ + NADPH  (cytosol)
   Genes: 592027.3.1509_2.peg

3. homoserine dehydrogenase (NADH) (HSDx), EC 1.1.1.3
   L-homoserine + NAD+ <-> L-Aspartate 4-semialdehyde + H+ + NADH  (cytosol)

4. homoserine kinase (HSK), EC 2.7.1.39
   ATP + L-homoserine -> ADP + H+ + O-phosphonato-L-homoserine(2-)  (cytosol)

5. Threonine Synthase (THRS), EC 4.2.3.1
   H2O + O-phosphonato-L-homoserine(2-) -> phosphate + L-threonine  (cytosol)

6. 3-Phospho-D-glycerateNAD+ 2-oxidoreductase (PGCDr), EC 1.1.1.95
   3-Phospho-D-glycerate + NAD+ <-> 3-phosphonatooxypyruvate(3-) + H+ + NADH  (cytosol)
   Genes: 592027.3.197.peg or 592027.3.300.peg

7. Phosphoserine Transaminase (PSERT), EC 2.6.1.52
   3-phosphonatooxypyruvate(3-) + L-glutamate -> 2-Oxoglutarate + O-Phospho-L-serine  (cytosol)
   Genes: 592027.3.196_5.peg

8. Phosphoserine Phosphatase (L-Serine) (PSP_L), EC 3.1.3.3
   H2O + O-Phospho-L-serine -> phosphate + L-serine  (cytosol)
   Genes: 592027.3.1366_4.peg or 592027.3.2189_4.peg

9. Glycine Hydroxymethyltransferase, Reversible (GHMT2r), EC 2.1.2.1
   L-serine + 5,6,7,8-Tetrahydrofolate <-> Glycine + H2O + 5,10-Methylenetetrahydrofolate  (cytosol)
   Genes: 592027.3.1369.peg

10. sarcosine oxidase (SARCOX), EC 1.5.3.1
   H2O + O2 + Sarcosine -> formaldehyde + Glycine + Hydrogen peroxide  (cytosol)
   Genes: unknown gene and (CLG_RS01180 or CLG_RS00640)